L-lysine fermentation to acetate and butanoate in an organism or community that the file does not name
Subsystem of UTI89 (PaulineGHG/aucomana), a genome-scale metabolic model of an organism or community that the file does not name. It holds 5 reactions and 12 genes.

- butanoyl-CoA + acetoacetate <-> butanoate + acetoacetyl-CoA in the cytosol. Butanoyl-CoA:acetoacetate CoA-transferase, encoded by UTI89_C2651.
- 2 acetyl-CoA <-> CoA + acetoacetyl-CoA in the cytosol. acetyl-CoA acetyltransferase, encoded by (UTI89_C4430) or (UTI89_C3247) or (UTI89_C2626) or (UTI89_C2506).
- ATP + acetate <-> ADP + acetyl phosphate in the cytosol. acetate kinase, encoded by (UTI89_C2579) or (UTI89_C3550) or (UTI89_C2052).
- phosphate + acetyl-CoA <-> acetyl phosphate + CoA in the cytosol. phosphate acetyltransferase, encoded by (UTI89_C2787) or (UTI89_C2782) or (UTI89_C2581).
- L-lysine -> L-β-lysine in the cytosol. Hypothetical protein YjeK, encoded by UTI89_C4744.

Genes: UTI89_C2651, UTI89_C2579, UTI89_C3550, UTI89_C2052, UTI89_C4430, UTI89_C3247, UTI89_C2626, UTI89_C2506, UTI89_C4744, UTI89_C2787, UTI89_C2782, UTI89_C2581